KBase model GCF_001483845.1: Valine, leucine and isoleucine degradation
Organism: Campylobacter coli
3 reactions and 1 gene.
The model file names no subsystems; reactions are grouped by the subsystem or pathway that their identifiers have in BiGG, VMH, KEGG or MetaCyc, so a group may be only a fragment of its pathway.

1. L-Isoleucine:2-oxoglutarate aminotransferase (rxn01575_c0), EC 2.6.1.42
   2-Oxoglutarate + L-Isoleucine <-> L-Glutamate + 3MOP  (cytosol)
   Genes: ATE51_RS09145
   KEGG R02199

2. L-Valine:2-oxoglutarate aminotransferase (rxn00903_c0), EC 2.6.1.42, 2.6.1.6
   2-Oxoglutarate + L-Valine <-> L-Glutamate + 3-Methyl-2-oxobutanoate  (cytosol)
   Genes: ATE51_RS09145
   KEGG R01214

3. L-Leucine:2-oxoglutarate aminotransferase (rxn00806_c0), EC 2.6.1.42, 2.6.1.6, 2.6.1.67
   2-Oxoglutarate + L-Leucine <-> L-Glutamate + 4MOP  (cytosol)
   Genes: ATE51_RS09145
   KEGG R01090